Pathway: Degradation of aromatic compounds - Vreelandella alkaliphila
KEGG pathway halk01220
Organism: Vreelandella alkaliphila (Prokaryotes > Bacteria > other Gammaproteobacteria > Vreelandella)
Derived from the reference map by orthology, which does not show that the pathway is active here.
Class: Pathway map

Catechol meta-cleavage, catechol => acetyl-CoA / 4-methylcatechol => propanoyl-CoA (module M00569, partly present):
1. Catechol => 2-Hydroxymuconate semialdehyde. Reaction R00816. No gene is listed for this step.
2. 2-Hydroxymuconate semialdehyde => 2-Hydroxymuconate. 2-Hydroxymuconate semialdehyde + NAD+ + H2O <=> 2-Hydroxymuconate + NADH + H+ (R02762, EC 1.2.1.85). Catalysed by aminomuconate-semialdehyde/2-hydroxymuconate-6-semialdehyde dehydrogenase: CUU95_03835.
3. 2-Hydroxymuconate <=> gamma-Oxalocrotonate (R03966, EC 5.3.2.6). Catalysed by 4-oxalocrotonate tautomerase: CUU95_01880.
4. gamma-Oxalocrotonate => 2-Hydroxy-2,4-pentadienoate. gamma-Oxalocrotonate <=> 2-Hydroxy-2,4-pentadienoate + CO2 (R02602, EC 4.1.1.77). Catalysed by 2-oxo-3-hexenedioate decarboxylase: CUU95_03815.
5. 2-Hydroxy-2,4-pentadienoate => 4-Hydroxy-2-oxopentanoate. 2-Hydroxy-2,4-pentadienoate + H2O <=> 4-Hydroxy-2-oxopentanoate (R02601, EC 4.2.1.80). Catalysed by 2-keto-4-pentenoate hydratase: CUU95_03830.
6. 4-Hydroxy-2-oxopentanoate => Pyruvate + Acetaldehyde. Acetaldehyde + Pyruvate <=> 4-Hydroxy-2-oxopentanoate (R00750, EC 4.1.3.39). Catalysed by 4-hydroxy 2-oxovalerate aldolase: dmpG (CUU95_03820).
7. Acetaldehyde => Acetyl-CoA. Acetaldehyde + CoA + NAD+ <=> Acetyl-CoA + NADH + H+ (R00228, EC 1.2.1.10). Catalysed by acetaldehyde dehydrogenase: CUU95_03825.
8. New starting compound: 4-Methylcatechol => 2-Hydroxy-5-methyl-cis,cis-muconic semialdehyde. Reaction R05295. No gene is listed for this step.
9. 2-Hydroxy-5-methyl-cis,cis-muconic semialdehyde => 2-Hydroxy-5-methyl-cis,cis-muconate. 2-Hydroxy-5-methyl-cis,cis-muconic semialdehyde + NAD+ + H2O <=> 2-Hydroxy-5-methyl-cis,cis-muconate + NADH + H+ (R05353, EC 1.2.1.85). Catalysed by aminomuconate-semialdehyde/2-hydroxymuconate-6-semialdehyde dehydrogenase: CUU95_03835.
10. 2-Hydroxy-5-methyl-cis,cis-muconate <=> 2-Oxo-5-methyl-cis-muconate (R05389, EC 5.3.2.6). Catalysed by 4-oxalocrotonate tautomerase: CUU95_01880.
11. 2-Oxo-5-methyl-cis-muconate => 2-Hydroxy-cis-hex-2,4-dienoate. 2-Oxo-5-methyl-cis-muconate <=> 2-Hydroxy-cis-hex-2,4-dienoate + CO2 (R05374, EC 4.1.1.77). Catalysed by 2-oxo-3-hexenedioate decarboxylase: CUU95_03815.
12. 2-Hydroxy-cis-hex-2,4-dienoate => 4-Hydroxy-2-oxohexanoic acid. Reaction R05864. No gene is listed for this step.
13. 4-Hydroxy-2-oxohexanoic acid => Pyruvate + Propanal. Reaction R05298. No gene is listed for this step.
14. Propanal => Propanoyl-CoA. Reaction R09097. No gene is listed for this step.

Catechol ortho-cleavage, catechol => 3-oxoadipate (module M00568, partly present):
1. Catechol => cis,cis-Muconate. Catechol + Oxygen <=> cis,cis-Muconate (R00817, EC 1.13.11.1). Catalysed by catechol 1,2-dioxygenase: catA (CUU95_06405).
2. cis,cis-Muconate <=> (S)-5-Oxo-2,5-dihydrofuran-2-acetate (R06989, EC 5.5.1.1). Catalysed by muconate cycloisomerase: CUU95_06395.
3. (S)-5-Oxo-2,5-dihydrofuran-2-acetate <=> 2-Oxo-2,3-dihydrofuran-5-acetate (R06990, EC 5.3.3.4). Catalysed by muconolactone D-isomerase: catC (CUU95_06400).
4. 2-Oxo-2,3-dihydrofuran-5-acetate => 3-Oxoadipate. Reaction R02991. No gene is listed for this step.

Further reactions:
  trans-3-Hydroxycinnamate => trans-2,3-Dihydroxycinnamate. trans-3-Hydroxycinnamate + Oxygen + NADH + H+ <=> trans-2,3-Dihydroxycinnamate + H2O + NAD+ (R06787, EC 1.14.13.127). Catalysed by 3-(3-hydroxy-phenyl)propionate hydroxylase: CUU95_07575.
  4-Methylcatechol => 3-Methyl-cis,cis-hexadienedioate. 4-Methylcatechol + Oxygen <=> 3-Methyl-cis,cis-hexadienedioate (R05299, EC 1.13.11.1). Catalysed by catechol 1,2-dioxygenase: catA.
  3-Methyl-cis,cis-hexadienedioate <=> 3-Methylmuconolactone (R09229, EC 5.5.1.1). Catalysed by muconate cycloisomerase: CUU95_06395.
  2-Carboxy-2,5-dihydro-5-oxofuran-2-acetate => 2-Oxo-2,3-dihydrofuran-5-acetate. 2-Carboxy-2,5-dihydro-5-oxofuran-2-acetate <=> 2-Oxo-2,3-dihydrofuran-5-acetate + CO2 (R03470, EC 4.1.1.44). Catalysed by 4-carboxymuconolactone decarboxylase: CUU95_01760.
  Phenol => 4-Hydroxybenzoate. 4-Hydroxybenzoate <=> Phenol + CO2 (R01238, EC 4.1.1.61). Catalysed by flavin prenyltransferase: CUU95_16675.
  3-(3-Hydroxyphenyl)propanoic acid => 3-(2,3-Dihydroxyphenyl)propanoate. 3-(3-Hydroxyphenyl)propanoic acid + Oxygen + NADH + H+ <=> 3-(2,3-Dihydroxyphenyl)propanoate + H2O + NAD+ (R06786, EC 1.14.13.127). Catalysed by 3-(3-hydroxy-phenyl)propionate hydroxylase: CUU95_07575.
  1-Hydroxymethylnaphthalene => 1-Naphthaldehyde. 1-Hydroxymethylnaphthalene + NAD+ <=> 1-Naphthaldehyde + NADH + H+ (R06917, EC 1.1.1.1). Catalysed by S-(hydroxymethyl)glutathione dehydrogenase / alcohol dehydrogenase: CUU95_10650; alcohol dehydrogenase, propanol-preferring: CUU95_10210.
  (2-Naphthyl)methanol => 2-Naphthaldehyde. (2-Naphthyl)methanol + NAD+ <=> 2-Naphthaldehyde + NADH + H+ (R06927, EC 1.1.1.1). Catalysed by S-(hydroxymethyl)glutathione dehydrogenase / alcohol dehydrogenase: CUU95_10650; alcohol dehydrogenase, propanol-preferring: CUU95_10210.
